Nitrogen metabolism in Bacillus subtilis subsp spizizenii str W23
Subsystem of AGORA2 Bacillus subtilis subsp spizizenii str W23, a genome-scale metabolic model of Bacillus subtilis subsp spizizenii str W23, version 2.01. It holds 4 reactions and 3 genes.

reaction | equation | compartment | EC | gene rule | PMID
nitric oxide dioxygenase | NADH + 2 Nitric oxide + 2 O2 → H+ + NAD+ + 2 Nitrate | cytosol | 1.14.12.17 | 655816.3.1358_87.peg | -
nitrate reductase NADH | H+ + NADH + Nitrate → H2O + NAD+ + Nitrite | cytosol | 1.7.1.1 | 655816.3.341_34.peg or 655816.3.342_35.peg | -
nitrate reductase NADPH | H+ + NADPH + Nitrate → H2O + NADP+ + Nitrite | cytosol | 1.7.1.3 | 655816.3.341_34.peg or 655816.3.342_35.peg | -
nitric oxide dioxygenase | NADPH + 2 Nitric oxide + 2 O2 → H+ + NADP+ + 2 Nitrate | cytosol | 1.14.12.17 | 655816.3.1358_87.peg | -

Genes: 655816.3.1358_87.peg, 655816.3.341_34.peg, 655816.3.342_35.peg